SRR9220353.asm1 (Gibbons-Lab/2021_microbiome_course_data): Pyrimidine catabolism
Organism: an organism or community that the file does not name
5 reactions and 3 genes.
The model file names no subsystems; reactions are grouped by the subsystem or pathway that their identifiers have in BiGG, VMH, KEGG or MetaCyc, so a group may be only a fragment of its pathway.

reaction | equation | compartment | EC | gene rule | PMID
Dihydropyrimidinase (5,6-dihydrouracil) | 5,6-dihydrouracil + H2O → N-Carbamoyl-beta-alanine + H+ | cytosol | 3.5.2.2 | k141_40_57 | -
B-ureidopropionase | N-Carbamoyl-beta-alanine + H2O + 2 H+ → Beta-Alanine + CO2 + Ammonium | cytosol | 3.5.1.6 | - | -
Dihydropyrimidinase (dihydrothymine) | 5,6-Dihydrothymine + H2O → 3-Ureidoisobutyrate + H+ | cytosol | 3.5.2.2 | k141_40_57 | -
Dihydrouracil dehydrogenase (NADP) | 5,6-dihydrouracil + Nicotinamide adenine dinucleotide phosphate ⇌ H+ + Nicotinamide adenine dinucleotide phosphate - reduced + Uracil | cytosol | 1.3.1.2 | k141_102_86 or (k141_102_86 and k141_51_57) | -
Dihydrothymin dehydrogenase (NADP) | 5,6-Dihydrothymine + Nicotinamide adenine dinucleotide phosphate ⇌ H+ + Nicotinamide adenine dinucleotide phosphate - reduced + Thymine | cytosol | 1.3.1.2 | k141_102_86 or (k141_102_86 and k141_51_57) | -